A KEGG organism pathway
Organism: Flavobacterium sp. SLB02 (Prokaryotes > Bacteria > Bacteroidota > Flavobacterium)
The steps and any description are KEGG's general ones. This genome's genes are matched to them by orthology.
Only part of this genome's gene assignments is listed here.

Reactions
  Acetyl-CoA <=> Acetoacetyl-CoA. 2 Acetyl-CoA <=> CoA + Acetoacetyl-CoA (R00238, EC 2.3.1.9). Catalysed by acetyl-CoA C-acetyltransferase: GIY83_02770.
  Succinate <=> Fumarate. Quinone + Succinate <=> Hydroquinone + Fumarate (R02164, EC 1.3.5.1). Catalysed by succinate dehydrogenase flavoprotein subunit: sdhA (GIY83_10580), sdhA (GIY83_21545).
  Pyruvate => Acetyl-CoA. Acetyl-CoA + Formate <=> CoA + Pyruvate (R00212, EC 2.3.1.54). Catalysed by formate C-acetyltransferase: pflB (GIY83_17285).
  Pyruvate => (S)-2-Acetolactate. (S)-2-Acetolactate + CO2 <=> 2 Pyruvate (R00226, EC 2.2.1.6). Catalysed by acetolactate synthase I/II/III large subunit: ilvB (GIY83_08265); acetolactate synthase I/III small subunit: ilvN (GIY83_08260), ilvN (GIY83_09615).
  Crotonoyl-CoA => Butanoyl-CoA. Butanoyl-CoA + NAD+ <=> Crotonoyl-CoA + NADH + H+ (R01171, EC 1.3.1.44). Catalysed by enoyl-[acyl-carrier protein] reductase / trans-2-enoyl-CoA reductase (NAD+): fabV (GIY83_11365).

This pathway is Butanoate metabolism - Flavobacterium sp. SLB02.
KEGG pathway flz00650
Class: Metabolism > Carbohydrate metabolism
